De Novo Triacylglycerol Biosynthesis TG(20:4(5Z,8Z,11Z,14Z)/22:0/22:4(7Z,10Z,13Z,16Z)) (SMP0076823, PW077839)

Organism: Bos taurus
Category: Metabolite Pathway / Metabolic
Propagated by homology from SMP0024768

Reactions:
1. NADH + Dihydroxyacetone phosphate + Hydrogen Ion => NAD + Glycerol 3-phosphate; enzyme: Glycerol-3-phosphate dehydrogenase [NAD(+)], cytoplasmic (GPD1)
2. Arachidonyl-CoA + Glycerol 3-phosphate => Coenzyme A + LPA(20:4(5Z,8Z,11Z,14Z)/0:0); enzyme: Dihydroxyacetone phosphate acyltransferase (GNPAT)
3. Transport: LPA(20:4(5Z,8Z,11Z,14Z)/0:0) [Mitochondrial Outer Membrane] => LPA(20:4(5Z,8Z,11Z,14Z)/0:0) [Endoplasmic Reticulum Membrane]
4. LPA(20:4(5Z,8Z,11Z,14Z)/0:0) + Docosanoyl-CoA => Coenzyme A + PA(20:4(5Z,8Z,11Z,14Z)/22:0); enzyme: 1-acyl-sn-glycerol-3-phosphate acyltransferase alpha (AGPAT1)
5. PA(20:4(5Z,8Z,11Z,14Z)/22:0) + Water => DG(20:4(5Z,8Z,11Z,14Z)/22:0/0:0) + Phosphate; enzyme: Lipin 1 (LPIN1)
6. DG(20:4(5Z,8Z,11Z,14Z)/22:0/0:0) + Adrenoyl-CoA => Coenzyme A + TG(20:4(5Z,8Z,11Z,14Z)/22:0/22:4(7Z,10Z,13Z,16Z)); enzyme: Diacylglycerol O-acyltransferase 1 (DGAT1)

Linked pathways:
Glycolysis via Dihydroxyacetone phosphate

Proteins:
Glycerol-3-phosphate dehydrogenase [NAD(+)], cytoplasmic (GPD1, Q5EA88); Dihydroxyacetone phosphate acyltransferase (GNPAT, A4IF87); Lipin 1 (LPIN1, E1BPE8); Diacylglycerol O-acyltransferase 1 (DGAT1, Q8MK44); 1-acyl-sn-glycerol-3-phosphate acyltransferase alpha (AGPAT1, Q95JH2)

Metabolites:
Adrenoyl-CoA; Arachidonyl-CoA; Coenzyme A; DG(20:4(5Z,8Z,11Z,14Z)/22:0/0:0); Dihydroxyacetone phosphate; Docosanoyl-CoA; Glycerol 3-phosphate; Hydrogen Ion; LPA(20:4(5Z,8Z,11Z,14Z)/0:0); NAD; NADH; PA(20:4(5Z,8Z,11Z,14Z)/22:0); Phosphate; TG(20:4(5Z,8Z,11Z,14Z)/22:0/22:4(7Z,10Z,13Z,16Z)); Water

Summary:
A triglyceride (TG, triacylglycerol, TAG, or triacylglyceride) is an ester derived from glycerol and three fatty acids. Triglycerides are the main constituents of body fat in humans and other animals, as well as vegetable fat. They are also present in the blood to enable the bidirectional transference of adipose fat and blood glucose from the liver, and are a major component of human skin oils (Wikipedia). De novo biosynthesis of triglycerides is also known as the phosphatidic acid pathway, and it is mainly associated with the liver and adipose tissue. All membrane-localized enzymes are coloured dark green in the image. First, dihydroxyacetone phosphate (or glycerone phosphate) from glycolysis is used by the cytosolic enzyme glycerol-3-phosphate dehydrogenase [NAD(+)] to synthesize sn-glycerol 3-phosphate. Second, the mitochondrial outer membrane enzyme glycerol-3-phosphate acyltransferase esterifies an acyl-group to the sn-1 position of sn-glycerol 3-phosphate to form 1-acyl-sn-glycerol 3-phosphate (lysophosphatidic acid or LPA). The next three steps are localized to the endoplasmic reticulum membrane. The enzyme 1-acyl-sn-glycerol-3-phosphate acyltransferase converts LPA into phosphatidic acid (1,2-diacyl-sn-glycerol 3-phosphate) by esterifying an acyl-group to the sn-2 position of the glycerol backbone. Next, magnesium-dependent phosphatidate phosphatase catalyzes the conversion of phosphatidic acid into diacylglycerol. Last, the enzyme diacylglycerol O-acyltransferase synthesizes triacylglycerol from diacylglycerol and a fatty acyl-CoA.

References:
PMID 8944226, PMID 16305752, PMID 11860120, PMID 19393038, PMID 11827942, PMID 12077321